Transport, periplasmatic in Salmonella enterica subsp enterica serovar Agona str SH10GFN094 (part 1 of 2)
Subsystem of AGORA2 Salmonella enterica subsp enterica serovar Agona str SH10GFN094, a genome-scale metabolic model of Salmonella enterica subsp enterica serovar Agona str SH10GFN094, version 2.01. It holds 436 reactions.

reaction | equation | compartment | EC | gene rule | PMID
(S)-propane-1,2-diol diffusion extracellular to periplasm | (S)-propane-1,2-diol [extracellular space] <-> (S)-propane-1,2-diol [periplasm] | several | - | - | -
S-Propane-1,2-diol facilitated transport, periplasmatic | (S)-propane-1,2-diol [periplasm] <-> (S)-propane-1,2-diol [cytosol] | several | - | - | -
1,5-Diaminopentane diffusion extracellular to periplasm | 1,5-Diaminopentane [extracellular space] <-> 1,5-Diaminopentane [periplasm] | several | - | - | -
Lysine/Cadaverine antiporter, periplasmatic | 1,5-Diaminopentane [cytosol] + proton [periplasm] + L-lysine [periplasm] <-> 1,5-Diaminopentane [periplasm] + proton [cytosol] + L-lysine [cytosol] | several | - | - | -
L-lysine reversible transport via proton symport, periplasmatic | proton [periplasm] + L-lysine [periplasm] <-> proton [cytosol] + L-lysine [cytosol] | several | - | - | -
L-lysine transport out via proton antiport (cytoplasm to extracellular), periplasmatic | proton [periplasm] + L-lysine [cytosol] -> proton [cytosol] + L-lysine [periplasm] | several | - | - | -
L-lysine diffusion extracellular to periplasm | L-lysine [extracellular space] <-> L-lysine [periplasm] | several | - | - | -
1,5-Diaminopentane (cadaverine) export, periplasmatic | 1,5-Diaminopentane [cytosol] -> 1,5-Diaminopentane [periplasm] | several | - | - | -
2-Dehydro-3-deoxy-D-gluconate diffusion extracellular to periplasm | 2-Dehydro-3-deoxy-D-gluconate [extracellular space] <-> 2-Dehydro-3-deoxy-D-gluconate [periplasm] | several | - | - | -
2-dehydro-3-deoxy-D-gluconate transport via proton symport, reversible, periplasmatic | 2-Dehydro-3-deoxy-D-gluconate [periplasm] + proton [periplasm] <-> 2-Dehydro-3-deoxy-D-gluconate [cytosol] + proton [cytosol] | several | - | - | -
2-Demethylmenaquinone 8 diffusion extracellular to periplasm | 2-Demethylmenaquinone 8 [extracellular space] <-> 2-Demethylmenaquinone 8 [periplasm] | several | - | - | -
2-Demethylmenaquinone 8 uptake via ABC transporter, periplasmatic | 2-Demethylmenaquinone 8 [periplasm] + ATP [cytosol] + Water [cytosol] -> 2-Demethylmenaquinone 8 [cytosol] + ADP [cytosol] + proton [cytosol] + hydrogenphosphate [cytosol] | several | - | - | -
(3,4-dihydroxyphenyl)acetate diffusion extracellular to periplasm | (3,4-dihydroxyphenyl)acetate [extracellular space] <-> (3,4-dihydroxyphenyl)acetate [periplasm] | several | - | - | -
(3,4-dihydroxyphenyl)acetate transport in via proton symport reversible, periplasmatic | (3,4-dihydroxyphenyl)acetate [periplasm] + proton [periplasm] <-> (3,4-dihydroxyphenyl)acetate [cytosol] + proton [cytosol] | several | - | - | -
L-dopa diffusion extracellular to periplasm | L-dopa [extracellular space] <-> L-dopa [periplasm] | several | - | - | -
L-Dopa/Dopamine antiport, periplasmatic | L-dopa [periplasm] + Dopamine [cytosol] <-> L-dopa [cytosol] + Dopamine [periplasm] | several | - | - | -
Dopamine diffusion extracellular to periplasm | Dopamine [extracellular space] <-> Dopamine [periplasm] | several | - | - | -
3-Hydroxyphenylacetate diffusion extracellular to periplasm | 3-Hydroxyphenylacetate [extracellular space] <-> 3-Hydroxyphenylacetate [periplasm] | several | - | - | -
3-Hydroxyphenylacetate transport in via proton symport reversible, periplasmatic | 3-Hydroxyphenylacetate [periplasm] + proton [periplasm] <-> 3-Hydroxyphenylacetate [cytosol] + proton [cytosol] | several | - | - | -
4-Aminobutanoate diffusion extracellular to periplasm | 4-Aminobutanoate [extracellular space] <-> 4-Aminobutanoate [periplasm] | several | - | - | -
Transport of 4-Aminobutyrate  via Proton Symport, Reversible, periplasmatic | 4-Aminobutanoate [periplasm] + proton [periplasm] <-> 4-Aminobutanoate [cytosol] + proton [cytosol] | several | - | - | -
5-aminosalicylic acid (Mesalamine) diffusion extracellular to periplasm | 5-Aminosalicylic Acid (Mesalamine) [extracellular space] <-> 5-Aminosalicylic Acid (Mesalamine) [periplasm] | several | - | - | -
5-aminosalicylic acid permease, periplasmatic | 5-Aminosalicylic Acid (Mesalamine) [periplasm] <-> 5-Aminosalicylic Acid (Mesalamine) [cytosol] | several | - | - | -
5-Fluorouracil diffusion extracellular to periplasm | 5-Fluorouracil [extracellular space] <-> 5-Fluorouracil [periplasm] | several | - | - | -
5-Fluorouracil transport via Faciliated Diffusion, periplasmatic | 5-Fluorouracil [periplasm] <-> 5-Fluorouracil [cytosol] | several | - | - | -
7-Aminoclonazepam diffusion extracellular to periplasm | 7-Aminoclonazepam [extracellular space] <-> 7-Aminoclonazepam [periplasm] | several | - | - | -
N-Acetyl-5-Aminosalicylic Acid permease, periplasmatic | N-Acetyl-5-Aminosalicylic Acid [cytosol] <-> N-Acetyl-5-Aminosalicylic Acid [periplasm] | several | - | - | -
N-Acetyl-5-Aminosalicylic Acid diffusion extracellular to periplasm | N-Acetyl-5-Aminosalicylic Acid [extracellular space] <-> N-Acetyl-5-Aminosalicylic Acid [periplasm] | several | - | - | -
acetaldehyde diffusion extracellular to periplasm | Acetaldehyde [extracellular space] <-> Acetaldehyde [periplasm] | several | - | - | -
Acetaldehyde Reversible Transport, periplasmatic | Acetaldehyde [periplasm] <-> Acetaldehyde [cytosol] | several | - | - | -
N-acetyl-D-glucosamine diffusion extracellular to periplasm | N-acetyl-D-glucosamine [extracellular space] <-> N-acetyl-D-glucosamine [periplasm] | several | - | - | -
N-acetylglucosamine transport via proton symport irreversible, periplasmatic | N-acetyl-D-glucosamine [periplasm] + proton [periplasm] -> N-acetyl-D-glucosamine [cytosol] + proton [cytosol] | several | - | - | -
N-Acetyl-D-glucosamine transport via PEP:Pyr PTS, periplasmatic | N-acetyl-D-glucosamine [periplasm] + Phosphoenolpyruvate [cytosol] -> N-acetyl-D-glucosamine 6-phosphate(2-) [cytosol] + Pyruvate [cytosol] | several | - | - | -
Transport of Pyruvate Reversible via Proton Symport, periplasmatic | proton [periplasm] + Pyruvate [periplasm] <-> proton [cytosol] + Pyruvate [cytosol] | several | - | - | -
N-Acetylisoniazid permease, periplasmatic | N-Acetylisoniazid [cytosol] <-> N-Acetylisoniazid [periplasm] | several | - | - | -
N-Acetylisoniazid diffusion extracellular to periplasm | N-Acetylisoniazid [extracellular space] <-> N-Acetylisoniazid [periplasm] | several | - | - | -
N-acetylneuraminate diffusion extracellular to periplasm | N-acetylneuraminate [extracellular space] <-> N-acetylneuraminate [periplasm] | several | - | - | -
N-acetylneuraminic acid uptake via ABC transporter, periplasmatic | N-acetylneuraminate [periplasm] + ATP [cytosol] + Water [cytosol] -> N-acetylneuraminate [cytosol] + ADP [cytosol] + proton [cytosol] + hydrogenphosphate [cytosol] | several | - | - | -
acetate diffusion extracellular to periplasm | Acetate [extracellular space] <-> Acetate [periplasm] | several | - | - | -
acetate transporter, periplasmatic | Acetate [periplasm] <-> Acetate [cytosol] | several | - | - | -
Adenine diffusion extracellular to periplasm | Adenine [extracellular space] <-> Adenine [periplasm] | several | - | - | -
Adenosine diffusion extracellular to periplasm | Adenosine [extracellular space] <-> Adenosine [periplasm] | several | - | - | -
Adenosine Transport Cnt3, periplasmatic | Adenosine [periplasm] + proton [periplasm] <-> Adenosine [cytosol] + proton [cytosol] | several | - | - | -
Adenosylcobalamin diffusion extracellular to periplasm | Adenosylcobalamin [extracellular space] <-> Adenosylcobalamin [periplasm] | several | - | - | -
2-Oxoglutarate diffusion extracellular to periplasm | 2-Oxoglutarate [extracellular space] <-> 2-Oxoglutarate [periplasm] | several | - | - | -
2-oxoglutarate reversible transport via symport, periplasmatic | 2-Oxoglutarate [periplasm] + proton [periplasm] <-> 2-Oxoglutarate [cytosol] + proton [cytosol] | several | - | - | -
L-alanyl-L-aspartate diffusion extracellular to periplasm | L-alanyl-L-aspartate [extracellular space] <-> L-alanyl-L-aspartate [periplasm] | several | - | - | -
L-alanyl-L-aspartate transport via ABC system, periplasmatic | L-alanyl-L-aspartate [periplasm] + ATP [cytosol] + Water [cytosol] -> ADP [cytosol] + L-alanyl-L-aspartate [cytosol] + proton [cytosol] + hydrogenphosphate [cytosol] | several | - | - | -
L-alanyl-L-glutamine diffusion extracellular to periplasm | L-alanyl-L-glutamine [extracellular space] <-> L-alanyl-L-glutamine [periplasm] | several | - | - | -
L-alanyl-L-glutamine transport via ABC system, periplasmatic | L-alanyl-L-glutamine [periplasm] + ATP [cytosol] + Water [cytosol] -> ADP [cytosol] + L-alanyl-L-glutamine [cytosol] + proton [cytosol] + hydrogenphosphate [cytosol] | several | - | - | -
L-alanyl-L-glutamate diffusion extracellular to periplasm | L-alanyl-L-glutamate [extracellular space] <-> L-alanyl-L-glutamate [periplasm] | several | - | - | -
L-alanyl-L-glutamate transport via ABC system, periplasmatic | L-alanyl-L-glutamate [periplasm] + ATP [cytosol] + Water [cytosol] -> ADP [cytosol] + L-alanyl-L-glutamate [cytosol] + proton [cytosol] + hydrogenphosphate [cytosol] | several | - | - | -
L-alanylglycine diffusion extracellular to periplasm | L-alanylglycine [extracellular space] <-> L-alanylglycine [periplasm] | several | - | - | -
L-alanylglycine transport via ABC system, periplasmatic | L-alanylglycine [periplasm] + ATP [cytosol] + Water [cytosol] -> ADP [cytosol] + L-alanylglycine [cytosol] + proton [cytosol] + hydrogenphosphate [cytosol] | several | - | - | -
L-alanyl-L-histidine diffusion extracellular to periplasm | L-alanyl-L-histidine [extracellular space] <-> L-alanyl-L-histidine [periplasm] | several | - | - | -
L-alanyl-L-histidine transport via ABC system, periplasmatic | L-alanyl-L-histidine [periplasm] + ATP [cytosol] + Water [cytosol] -> ADP [cytosol] + L-alanyl-L-histidine [cytosol] + proton [cytosol] + hydrogenphosphate [cytosol] | several | - | - | -
L-alanyl-L-leucine diffusion extracellular to periplasm | L-alanyl-L-leucine [extracellular space] <-> L-alanyl-L-leucine [periplasm] | several | - | - | -
L-alanyl-L-leucine transport via ABC system, periplasmatic | L-alanyl-L-leucine [periplasm] + ATP [cytosol] + Water [cytosol] -> ADP [cytosol] + L-alanyl-L-leucine [cytosol] + proton [cytosol] + hydrogenphosphate [cytosol] | several | - | - | -
L-alanyl-L-threonine diffusion extracellular to periplasm | L-alanyl-L-threonine [extracellular space] <-> L-alanyl-L-threonine [periplasm] | several | - | - | -
L-alanyl-L-threonine transport via ABC system, periplasmatic | L-alanyl-L-threonine [periplasm] + ATP [cytosol] + Water [cytosol] -> ADP [cytosol] + L-alanyl-L-threonine [cytosol] + proton [cytosol] + hydrogenphosphate [cytosol] | several | - | - | -
D-alanine diffusion extracellular to periplasm | D-alanine [extracellular space] <-> D-alanine [periplasm] | several | - | - | -
D-Alanine Transport via Proton Symport, periplasmatic | D-alanine [periplasm] + proton [periplasm] <-> D-alanine [cytosol] + proton [cytosol] | several | - | - | -
L-alanine diffusion extracellular to periplasm | L-alanine [extracellular space] <-> L-alanine [periplasm] | several | - | - | -
Transport of Alanine via Pat4, periplasmatic | L-alanine [periplasm] <-> L-alanine [cytosol] | several | - | - | -
L-alanine transport in via proton symport, periplasmatic | L-alanine [periplasm] + proton [periplasm] -> L-alanine [cytosol] + proton [cytosol] | several | - | - | -
Allantoin diffusion extracellular to periplasm | Allantoin [extracellular space] <-> Allantoin [periplasm] | several | - | - | -
Allatoin transport in via proton symport, periplasmatic | Allantoin [periplasm] + proton [periplasm] <-> Allantoin [cytosol] + proton [cytosol] | several | - | - | -
7-Amino Nitrozepam diffusion extracellular to periplasm | 7-Amino Nitrozepam [extracellular space] <-> 7-Amino Nitrozepam [periplasm] | several | - | - | -
Arabinotriose diffusion extracellular to periplasm | Arabinotriose [extracellular space] <-> Arabinotriose [periplasm] | several | - | - | -
L-arabinose diffusion extracellular to periplasm | L-arabinose [extracellular space] <-> L-arabinose [periplasm] | several | - | - | -
L-arabinose transport via ABC system, periplasmatic | L-arabinose [periplasm] + ATP [cytosol] + Water [cytosol] -> ADP [cytosol] + L-arabinose [cytosol] + proton [cytosol] + hydrogenphosphate [cytosol] | several | 3.6.3.17 | - | -
Arbutin diffusion extracellular to periplasm | Arbutin [extracellular space] <-> Arbutin [periplasm] | several | - | - | -
arbutin transport via PEP:Pyr PTS, periplasmatic | Arbutin [periplasm] + Phosphoenolpyruvate [cytosol] -> Arbutin 6-phosphate [cytosol] + Pyruvate [cytosol] | several | - | - | -
L-arginine diffusion extracellular to periplasm | L-arginine [extracellular space] <-> L-arginine [periplasm] | several | - | - | -
Y+Lat2 Utilized Transport, periplasmatic | L-arginine [periplasm] + Ornithine [cytosol] <-> L-arginine [cytosol] + Ornithine [periplasm] | several | - | - | -
ornithine transport via ABC system, periplasmatic | ATP [cytosol] + Water [cytosol] + Ornithine [periplasm] -> ADP [cytosol] + proton [cytosol] + Ornithine [cytosol] + hydrogenphosphate [cytosol] | several | 3.6.3.21 | - | -
orntithine reversible transport in via proton symport, periplasmatic | proton [periplasm] + Ornithine [periplasm] <-> proton [cytosol] + Ornithine [cytosol] | several | - | - | -
putrescine/ornithine antiporter, periplasmatic | Ornithine [cytosol] + Putrescine [periplasm] <-> Ornithine [periplasm] + Putrescine [cytosol] | several | - | - | -
Ornithine diffusion extracellular to periplasm | Ornithine [extracellular space] <-> Ornithine [periplasm] | several | - | - | -
L-aspartate diffusion extracellular to periplasm | L-aspartate [extracellular space] <-> L-aspartate [periplasm] | several | - | - | -
L-aspartate transport via ABC system, periplasmatic | L-aspartate [periplasm] + ATP [cytosol] + Water [cytosol] -> ADP [cytosol] + L-aspartate [cytosol] + proton [cytosol] + hydrogenphosphate [cytosol] | several | 3.6.3.21 | - | -
Aspartate transport via proton symport (2 H) irreversible, periplasmatic | L-aspartate [periplasm] + 2 proton [periplasm] -> L-aspartate [cytosol] + 2 proton [cytosol] | several | - | - | -
L-asparate transport via proton symport (3 H), periplasmatic | L-aspartate [periplasm] + 3 proton [periplasm] -> L-aspartate [cytosol] + 3 proton [cytosol] | several | - | - | -
Benzamide transport via proton symport, periplasm | Benzamide [periplasm] + proton [periplasm] <-> Benzamide [cytosol] + proton [cytosol] | several | - | - | -
beta-glucuronidase reaction product export Benzoate, periplasmatic | benzoate [cytosol] -> benzoate [periplasm] | several | - | - | -
benzoate diffusion extracellular to periplasm | benzoate [extracellular space] <-> benzoate [periplasm] | several | - | - | -
chenodeoxycholate diffusion extracellular to periplasm | chenodeoxycholate [extracellular space] <-> chenodeoxycholate [periplasm] | several | - | - | -
calcium(2+) diffusion extracellular to periplasm | calcium(2+) [extracellular space] <-> calcium(2+) [periplasm] | several | 3.6.3.8 | - | -
Calcium transport via proton antiport, irreversible, periplasmatic | calcium(2+) [periplasm] + proton [cytosol] -> calcium(2+) [cytosol] + proton [periplasm] | several | - | - | -
Cob(I)alamin diffusion extracellular to periplasm | Cob(I)alamin [extracellular space] <-> Cob(I)alamin [periplasm] | several | - | - | -
Cob(1)alamin transport via ABC system, periplasmatic | ATP [cytosol] + Cob(I)alamin [periplasm] + Water [cytosol] -> ADP [cytosol] + Cob(I)alamin [cytosol] + proton [cytosol] + hydrogenphosphate [cytosol] | several | 3.6.3.33 | - | -
Cobalamin secretion, periplasmatic | Cob(I)alamin [cytosol] -> Cob(I)alamin [periplasm] | several | - | - | -
Cob(II)alamin diffusion extracellular to periplasm | Cob(II)alamin [extracellular space] <-> Cob(II)alamin [periplasm] | several | - | - | -
Cob(II)alamin transport via ABC system, periplasmatic | ATP [cytosol] + Cob(II)alamin [periplasm] + Water [cytosol] -> ADP [cytosol] + Cob(II)alamin [cytosol] + proton [cytosol] + hydrogenphosphate [cytosol] | several | - | - | -
Release of B12 by SIMPle Diffusion, periplasmatic | Adenosylcobalamin [cytosol] -> Adenosylcobalamin [periplasm] | several | - | - | -
cadmium transport out via ABC system, periplasmatic | ATP [cytosol] + Cadmium [cytosol] + Water [cytosol] -> ADP [cytosol] + Cadmium [periplasm] + proton [cytosol] + hydrogenphosphate [cytosol] | several | - | - | -
Cadmium diffusion extracellular to periplasm | Cadmium [extracellular space] <-> Cadmium [periplasm] | several | - | - | -
L-cysteinylglycine diffusion extracellular to periplasm | L-cysteinylglycine [extracellular space] <-> L-cysteinylglycine [periplasm] | several | - | - | -
L-cysteinylglycine transport via ABC system, periplasmatic | ATP [cytosol] + L-cysteinylglycine [periplasm] + Water [cytosol] -> ADP [cytosol] + L-cysteinylglycine [cytosol] + proton [cytosol] + hydrogenphosphate [cytosol] | several | - | - | -
Chloramphenicol diffusion extracellular to periplasm | Chloramphenicol [extracellular space] <-> Chloramphenicol [periplasm] | several | - | - | -
Cholate diffusion extracellular to periplasm | Cholate [extracellular space] <-> Cholate [periplasm] | several | - | - | -
Citrate diffusion extracellular to periplasm | Citrate [extracellular space] <-> Citrate [periplasm] | several | - | - | -
citrate transport in via proton symport, periplasmatic | Citrate [periplasm] + proton [periplasm] -> Citrate [cytosol] + proton [cytosol] | several | - | - | -
Citrate transport via succinate antiport, periplasmatic | Citrate [periplasm] + Succinate [cytosol] <-> Citrate [cytosol] + Succinate [periplasm] | several | - | - | -
succinate transport via proton symport (2 H), periplasmatic | 2 proton [periplasm] + Succinate [periplasm] -> 2 proton [cytosol] + Succinate [cytosol] | several | - | - | -
Succinate transport via diffusion, periplasmatic | Succinate [cytosol] <-> Succinate [periplasm] | several | - | - | -
Succintate transport via proton symport (3 H), periplasmatic | 3 proton [periplasm] + Succinate [periplasm] -> 3 proton [cytosol] + Succinate [cytosol] | several | - | - | -
Succinate diffusion extracellular to periplasm | Succinate [extracellular space] <-> Succinate [periplasm] | several | - | - | -
Chloride diffusion extracellular to periplasm | Chloride [extracellular space] <-> Chloride [periplasm] | several | - | - | -
Major Facilitator(MFS) TCDB:2.A.1.14.6, periplasmatic | Chloride [periplasm] <-> Chloride [cytosol] | several | - | - | -
carbon dioxide diffusion extracellular to periplasm | Carbon dioxide [extracellular space] <-> Carbon dioxide [periplasm] | several | - | - | -
CO2 Transporter via Diffusion, periplasmatic | Carbon dioxide [periplasm] <-> Carbon dioxide [cytosol] | several | - | - | -
Co2+ diffusion extracellular to periplasm | Co2+ [extracellular space] <-> Co2+ [periplasm] | several | - | - | -
cobalt transport in/out via permease (no H+), periplasmatic | Co2+ [cytosol] <-> Co2+ [periplasm] | several | - | - | -
L-Carnitine diffusion extracellular to periplasm | L-Carnitine [extracellular space] <-> L-Carnitine [periplasm] | several | - | - | -
Carnitine/butyrobetaine antiporter, periplasmatic | L-Carnitine [periplasm] + gamma-butyrobetaine [cytosol] <-> L-Carnitine [cytosol] + gamma-butyrobetaine [periplasm] | several | - | - | -
gamma-butyrobetaine diffusion extracellular to periplasm | gamma-butyrobetaine [extracellular space] <-> gamma-butyrobetaine [periplasm] | several | - | - | -
cytosine diffusion extracellular to periplasm | cytosine [extracellular space] <-> cytosine [periplasm] | several | - | - | -
cytosine transport in via proton symport, periplasmatic | cytosine [periplasm] + proton [periplasm] -> cytosine [cytosol] + proton [cytosol] | several | - | - | -
crotonobetaine diffusion extracellular to periplasm | crotonobetaine [extracellular space] <-> crotonobetaine [periplasm] | several | - | - | -
Crotonobetaine transport, periplasmatic | crotonobetaine [cytosol] -> crotonobetaine [periplasm] | several | - | - | -
Cu2+ diffusion extracellular to periplasm | Cu2+ [extracellular space] <-> Cu2+ [periplasm] | several | - | - | -
Copper transport via ABC system, periplasmatic | ATP [cytosol] + Cu2+ [periplasm] + Water [cytosol] -> ADP [cytosol] + Cu2+ [cytosol] + proton [cytosol] + hydrogenphosphate [cytosol] | several | - | - | -
Copper export via ATPase, periplasmatic | ATP [cytosol] + Cu2+ [cytosol] + Water [cytosol] -> ADP [cytosol] + Cu2+ [periplasm] + proton [cytosol] + hydrogenphosphate [cytosol] | several | - | - | -
L-cysteine diffusion extracellular to periplasm | L-cysteine [extracellular space] <-> L-cysteine [periplasm] | several | - | - | -
L-cysteine reversible transport via proton symport, periplasmatic | L-cysteine [periplasm] + proton [periplasm] <-> L-cysteine [cytosol] + proton [cytosol] | several | - | - | -
Cytidine diffusion extracellular to periplasm | Cytidine [extracellular space] <-> Cytidine [periplasm] | several | - | - | -
Cytidine Transport in via Proton Symport, Reversible, periplasmatic | Cytidine [periplasm] + proton [periplasm] <-> Cytidine [cytosol] + proton [cytosol] | several | - | - | -
Clonazepam diffusion extracellular to periplasm | Clonazepam [extracellular space] <-> Clonazepam [periplasm] | several | - | - | -
2-deoxyadenosine diffusion extracellular to periplasm | 2-deoxyadenosine [extracellular space] <-> 2-deoxyadenosine [periplasm] | several | - | - | -
deoxyadenosine transport in via proton symport reversible, periplasmatic | 2-deoxyadenosine [periplasm] + proton [periplasm] <-> 2-deoxyadenosine [cytosol] + proton [cytosol] | several | - | - | -
deoxycholic acid diffusion extracellular to periplasm | deoxycholic acid [extracellular space] <-> deoxycholic acid [periplasm] | several | - | - | -
Deoxycytidine diffusion extracellular to periplasm | Deoxycytidine [extracellular space] <-> Deoxycytidine [periplasm] | several | - | - | -
deoxycytidine transport in via proton symport reversible, periplasmatic | Deoxycytidine [periplasm] + proton [periplasm] <-> Deoxycytidine [cytosol] + proton [cytosol] | several | - | - | -
Gemcitabine diffusion extracellular to periplasm | Gemcitabine [extracellular space] <-> Gemcitabine [periplasm] | several | - | - | -
Cytidine Deaminase (Gemcitabine), periplasmatic | Gemcitabine + Water + proton -> 2,2-Difluorodeoxyuridine + Ammonium | periplasm | - | - | -
2,2-Difluorodeoxyuridine diffusion extracellular to periplasm | 2,2-Difluorodeoxyuridine [extracellular space] <-> 2,2-Difluorodeoxyuridine [periplasm] | several | - | - | -
glycochenodeoxycholate diffusion extracellular to periplasm | glycochenodeoxycholate [extracellular space] <-> glycochenodeoxycholate [periplasm] | several | - | - | -
Deoxyguanosine diffusion extracellular to periplasm | Deoxyguanosine [extracellular space] <-> Deoxyguanosine [periplasm] | several | - | - | -
deoxyguanosine transport in via proton symport, periplasmatic | Deoxyguanosine [periplasm] + proton [periplasm] -> Deoxyguanosine [cytosol] + proton [cytosol] | several | - | - | -
Deoxyinosine diffusion extracellular to periplasm | Deoxyinosine [extracellular space] <-> Deoxyinosine [periplasm] | several | - | - | -
deoxyinosine transport in via proton symport, periplasmatic | Deoxyinosine [periplasm] + proton [periplasm] -> Deoxyinosine [cytosol] + proton [cytosol] | several | - | - | -
Dimethyl sulfoxide diffusion extracellular to periplasm | Dimethyl sulfoxide [extracellular space] <-> Dimethyl sulfoxide [periplasm] | several | - | - | -
Dimethyl sulfide diffusion extracellular to periplasm | Dimethyl sulfide [extracellular space] <-> Dimethyl sulfide [periplasm] | several | - | - | -
2-deoxy-D-ribose diffusion extracellular to periplasm | 2-deoxy-D-ribose [extracellular space] <-> 2-deoxy-D-ribose [periplasm] | several | - | - | -
Deoxyribose transport via ABC system, periplasmatic | ATP [cytosol] + 2-deoxy-D-ribose [periplasm] + Water [cytosol] -> ADP [cytosol] + 2-deoxy-D-ribose [cytosol] + proton [cytosol] + hydrogenphosphate [cytosol] | several | - | - | -
Deoxyuridine diffusion extracellular to periplasm | Deoxyuridine [extracellular space] <-> Deoxyuridine [periplasm] | several | - | - | -
deoxyuridine transport in via proton symport, periplasmatic | Deoxyuridine [periplasm] + proton [periplasm] -> Deoxyuridine [cytosol] + proton [cytosol] | several | - | - | -
etha[c] diffusion extracellular to periplasm | Ethanolamine [extracellular space] <-> Ethanolamine [periplasm] | several | - | - | -
Ethanolamine transport in via proton symport, periplasmatic | Ethanolamine [periplasm] + proton [periplasm] -> Ethanolamine [cytosol] + proton [cytosol] | several | - | - | -
ethanol diffusion extracellular to periplasm | Ethanol [extracellular space] <-> Ethanol [periplasm] | several | - | - | -
ethanol reversible transport via proton symport, periplasmatic | Ethanol [periplasm] + proton [periplasm] <-> Ethanol [cytosol] + proton [cytosol] | several | - | - | -
5-Fluorocytosine diffusion extracellular to periplasm | 5-Fluorocytosine [extracellular space] <-> 5-Fluorocytosine [periplasm] | several | - | - | -
5-fluorocytosine transport via Faciliated Diffusion, periplasmatic | 5-Fluorocytosine [periplasm] <-> 5-Fluorocytosine [cytosol] | several | - | - | -
Fe2+ diffusion extracellular to periplasm | Fe2+ [extracellular space] <-> Fe2+ [periplasm] | several | - | - | -
iron (II) transport via ABC system, periplasmatic | ATP [cytosol] + Fe2+ [periplasm] + Water [cytosol] -> ADP [cytosol] + Fe2+ [cytosol] + proton [cytosol] + hydrogenphosphate [cytosol] | several | - | - | -
Fe3+ diffusion extracellular to periplasm | Fe3+ [extracellular space] <-> Fe3+ [periplasm] | several | - | - | -
iron (III) transport via ABC system, periplasmatic | ATP [cytosol] + Fe3+ [periplasm] + Water [cytosol] -> ADP [cytosol] + Fe3+ [cytosol] + proton [cytosol] + hydrogenphosphate [cytosol] | several | 3.6.3.30 | - | -
Ferrichrome diffusion extracellular to periplasm | Ferrichrome [extracellular space] <-> Ferrichrome [periplasm] | several | - | - | -
Ferrichrome transport via ABC module, periplasmatic | ATP [cytosol] + Ferrichrome [periplasm] + Water [cytosol] -> ADP [cytosol] + Ferrichrome [cytosol] + proton [cytosol] + hydrogenphosphate [cytosol] | several | 3.6.3.34 | - | -
Folate Transport by ABCa11, periplasmatic | ATP [cytosol] + Folate [cytosol] + Water [cytosol] -> ADP [cytosol] + Folate [periplasm] + proton [cytosol] + hydrogenphosphate [cytosol] | several | - | - | -
Folate diffusion extracellular to periplasm | Folate [extracellular space] <-> Folate [periplasm] | several | - | - | -
Formate diffusion extracellular to periplasm | Formate [extracellular space] <-> Formate [periplasm] | several | - | - | -
formate transport in via proton symport, periplasmatic | Formate [periplasm] + proton [periplasm] <-> Formate [cytosol] + proton [cytosol] | several | - | - | -
D-Fructose diffusion extracellular to periplasm | D-Fructose [extracellular space] <-> D-Fructose [periplasm] | several | - | - | -
D-fructose transport via PEP:Pyr PTS, periplasmatic | D-Fructose [periplasm] + Phosphoenolpyruvate [cytosol] -> D-Fructose 1-phosphate [cytosol] + Pyruvate [cytosol] | several | - | - | -
L-Fucose 1-phosphate diffusion extracellular to periplasm | L-Fucose 1-phosphate [extracellular space] <-> L-Fucose 1-phosphate [periplasm] | several | - | - | -
Fucose 1-phosphate transport via phosphate antiport, periplasmatic | L-Fucose 1-phosphate [periplasm] + 2 hydrogenphosphate [cytosol] <-> L-Fucose 1-phosphate [cytosol] + 2 hydrogenphosphate [periplasm] | several | - | - | -
L-fucose diffusion extracellular to periplasm | L-fucose [extracellular space] <-> L-fucose [periplasm] | several | - | - | -
L-fucose transport via proton symport (2 per proton), periplasmatic | 2 L-fucose [periplasm] + proton [periplasm] <-> 2 L-fucose [cytosol] + proton [cytosol] | several | - | - | -
Fumarate diffusion extracellular to periplasm | Fumarate [extracellular space] <-> Fumarate [periplasm] | several | - | - | -
Fumarate transport via proton symport (2 H), periplasmatic | Fumarate [periplasm] + 2 proton [periplasm] -> Fumarate [cytosol] + 2 proton [cytosol] | several | - | - | -
fumarate reversible transport via symport, periplasmatic | Fumarate [periplasm] + proton [periplasm] <-> Fumarate [cytosol] + proton [cytosol] | several | - | - | -
D-Glucose 6-phosphate diffusion extracellular to periplasm | D-Glucose 6-phosphate [extracellular space] <-> D-Glucose 6-phosphate [periplasm] | several | - | - | -
Glucose-6-phosphate transport via phosphate antiport, periplasmatic | D-Glucose 6-phosphate [periplasm] + 2 hydrogenphosphate [cytosol] -> D-Glucose 6-phosphate [cytosol] + 2 hydrogenphosphate [periplasm] | several | - | - | -
D-Galactarate diffusion extracellular to periplasm | D-Galactarate [extracellular space] <-> D-Galactarate [periplasm] | several | - | - | -
galactarate transport in via proton symport, periplasmatic | D-Galactarate [periplasm] + proton [periplasm] <-> D-Galactarate [cytosol] + proton [cytosol] | several | - | - | -
galactitol diffusion extracellular to periplasm | galactitol [extracellular space] <-> galactitol [periplasm] | several | - | - | -
Galactitol transport via PEP:Pyr PTS, periplasmatic | galactitol [periplasm] + Phosphoenolpyruvate [cytosol] -> Galactitol 1-phosphate [cytosol] + Pyruvate [cytosol] | several | - | - | -
galacturonate transport in via proton symport, periplasmatic | D-Galacturonate [cytosol] + proton [cytosol] <-> D-Galacturonate [periplasm] + proton [periplasm] | several | - | - | -
D-Galacturonate diffusion extracellular to periplasm | D-Galacturonate [extracellular space] <-> D-Galacturonate [periplasm] | several | - | - | -
D-Galactose diffusion extracellular to periplasm | D-Galactose [extracellular space] <-> D-Galactose [periplasm] | several | - | - | -
D-galactose transport via ABC system, periplasmatic | ATP [cytosol] + D-Galactose [periplasm] + Water [cytosol] -> ADP [cytosol] + D-Galactose [cytosol] + proton [cytosol] + hydrogenphosphate [cytosol] | several | 3.6.3.17 | - | -
D-Galactose Transport via Proton Symport, periplasmatic | D-Galactose [periplasm] + 2 proton [periplasm] <-> D-Galactose [cytosol] + 2 proton [cytosol] | several | - | - | -
D-Glucosamine diffusion extracellular to periplasm | D-Glucosamine [extracellular space] <-> D-Glucosamine [periplasm] | several | - | - | -
D-glucosamine transport via PEP:Pyr PTS, periplasmatic | D-Glucosamine [periplasm] + Phosphoenolpyruvate [cytosol] -> D-Glucosamine 6-phosphate [cytosol] + Pyruvate [cytosol] | several | - | - | -
glucosamine transport (proton symport), periplasmatic | D-Glucosamine [periplasm] + proton [periplasm] <-> D-Glucosamine [cytosol] + proton [cytosol] | several | - | - | -
gamma-butyrobetaine transport, periplasmatic | gamma-butyrobetaine [cytosol] -> gamma-butyrobetaine [periplasm] | several | - | - | -
glycolaldehyde diffusion extracellular to periplasm | glycolaldehyde [extracellular space] <-> glycolaldehyde [periplasm] | several | - | - | -
Glycoaldehydye reversible transport, periplasmatic | glycolaldehyde [periplasm] <-> glycolaldehyde [cytosol] | several | - | - | -
Glycocholate diffusion extracellular to periplasm | glycocholate [extracellular space] <-> glycocholate [periplasm] | several | - | - | -
D-gluconate diffusion extracellular to periplasm | D-gluconate [extracellular space] <-> D-gluconate [periplasm] | several | - | - | -
D-gluconate transport via proton symport, reversible, periplasmatic | D-gluconate [periplasm] + proton [periplasm] <-> D-gluconate [cytosol] + proton [cytosol] | several | - | - | -
D-glucarate(2-) diffusion extracellular to periplasm | D-glucarate(2-) [extracellular space] <-> D-glucarate(2-) [periplasm] | several | - | - | -
glucarate transport in via proton symport, periplasmatic | D-glucarate(2-) [periplasm] + proton [periplasm] <-> D-glucarate(2-) [cytosol] + proton [cytosol] | several | - | - | -
D-glucuronate diffusion extracellular to periplasm | D-glucuronate [extracellular space] <-> D-glucuronate [periplasm] | several | - | - | -
glucuronate transport in via proton symport, periplasmatic | D-glucuronate [periplasm] + proton [periplasm] <-> D-glucuronate [cytosol] + proton [cytosol] | several | - | - | -
D-glucose diffusion extracellular to periplasm | D-glucose [extracellular space] <-> D-glucose [periplasm] | several | - | - | -
D-glucose transport via ABC system, periplasmatic | ATP [cytosol] + D-glucose [periplasm] + Water [cytosol] -> ADP [cytosol] + D-glucose [cytosol] + proton [cytosol] + hydrogenphosphate [cytosol] | several | 3.6.3.17 | - | -
D-glucose transport via PEP:Pyr PTS, periplasmatic | D-glucose [periplasm] + Phosphoenolpyruvate [cytosol] -> D-Glucose 6-phosphate [cytosol] + Pyruvate [cytosol] | several | - | - | -
D-glucose transport in via proton symport, periplasmatic | D-glucose [periplasm] + proton [periplasm] -> D-glucose [cytosol] + proton [cytosol] | several | - | - | -
L-glutamine diffusion extracellular to periplasm | L-glutamine [extracellular space] <-> L-glutamine [periplasm] | several | - | - | -
L-glutamine transport via ABC system, periplasmatic | ATP [cytosol] + L-glutamine [periplasm] + Water [cytosol] -> ADP [cytosol] + L-glutamine [cytosol] + proton [cytosol] + hydrogenphosphate [cytosol] | several | 3.6.3.21 | - | -
L-glutamate diffusion extracellular to periplasm | L-glutamate [extracellular space] <-> L-glutamate [periplasm] | several | - | - | -
L-glutamate transport via ABC system, periplasmatic | ATP [cytosol] + L-glutamate [periplasm] + Water [cytosol] -> ADP [cytosol] + L-glutamate [cytosol] + proton [cytosol] + hydrogenphosphate [cytosol] | several | 3.6.3.21 | - | -
L-glutamate transport via proton symport, reversible, periplasmatic | L-glutamate [periplasm] + proton [periplasm] <-> L-glutamate [cytosol] + proton [cytosol] | several | - | - | -
Major Facilitator (Mfs) Tcdb:2.A.18.6.3, periplasmatic | L-glutamate [periplasm] + Sodium [periplasm] -> L-glutamate [cytosol] + Sodium [cytosol] | several | - | - | -
Glycyl-L-asparagine diffusion extracellular to periplasm | Glycyl-L-asparagine [extracellular space] <-> Glycyl-L-asparagine [periplasm] | several | - | - | -
Glycyl-L-asparagine transport via ABC system, periplasmatic | ATP [cytosol] + Glycyl-L-asparagine [periplasm] + Water [cytosol] -> ADP [cytosol] + Glycyl-L-asparagine [cytosol] + proton [cytosol] + hydrogenphosphate [cytosol] | several | - | - | -
Glycyl-L-aspartate diffusion extracellular to periplasm | Glycyl-L-aspartate [extracellular space] <-> Glycyl-L-aspartate [periplasm] | several | - | - | -
Glycyl-L-aspartate transport via ABC system, periplasmatic | ATP [cytosol] + Glycyl-L-aspartate [periplasm] + Water [cytosol] -> ADP [cytosol] + Glycyl-L-aspartate [cytosol] + proton [cytosol] + hydrogenphosphate [cytosol] | several | - | - | -
glycine betaine diffusion extracellular to periplasm | glycine betaine [extracellular space] <-> glycine betaine [periplasm] | several | - | - | -
Glycine betaine transport via ABC system, periplasmatic | ATP [cytosol] + glycine betaine [periplasm] + Water [cytosol] -> ADP [cytosol] + glycine betaine [cytosol] + proton [cytosol] + hydrogenphosphate [cytosol] | several | - | - | -
Glycerol 3-phosphate diffusion extracellular to periplasm | Glycerol 3-phosphate [extracellular space] <-> Glycerol 3-phosphate [periplasm] | several | - | - | -
sn-Glycerol 3-phosphate transport via ABC system, periplasmatic | ATP [cytosol] + Glycerol 3-phosphate [periplasm] + Water [cytosol] -> ADP [cytosol] + Glycerol 3-phosphate [cytosol] + proton [cytosol] + hydrogenphosphate [cytosol] | several | 3.6.3.20 | - | -